Coccomyxa_subellipsoidea_C-169_SEED_model (dengxiao01/model_contorl): L-methionine biosynthesis I
Organism: Coccomyxa subellipsoidea
3 reactions and 1 gene.
The model file names no subsystems; reactions are grouped by the subsystem or pathway that their identifiers have in BiGG, VMH, KEGG or MetaCyc, so a group may be only a fragment of its pathway.

- Homocysteine + 5-Methyltetrahydropteroyltri-L-glutamate <=> L-Methionine + H4PteGlu3 in the cytosol_0. tetrahydropteroyltriglutamate methyltransferase (EC 2.1.1.14), encoded by 21995.
- Homocysteine + 5-Methyltetrahydropteroyltri-L-glutamate <=> L-Methionine + H4PteGlu3 in the stroma_0. tetrahydropteroyltriglutamate methyltransferase d0 (EC 2.1.1.14), encoded by 21995.
- Homocysteine + 5-Methyltetrahydropteroyltri-L-glutamate <=> L-Methionine + H4PteGlu3 in the peroxisome_0. tetrahydropteroyltriglutamate methyltransferase x0 (EC 2.1.1.14), encoded by 21995.